Pathway: Streptomycin biosynthesis - Rhodoferax sp. BAB1
KEGG pathway rhob00521
Organism: Rhodoferax sp. BAB1 (Prokaryotes > Bacteria > Betaproteobacteria > Rhodoferax)
Genes are placed on KEGG's reference pathway by orthology. The organism may not use every step.
Class: Metabolism > Biosynthesis of other secondary metabolites

Streptomycin is an aminocyclitol-aminoglycoside antibiotic produced by Streptomyces griseus. Streptomycin consists of aminocyclitol (streptidine), 6-deoxyhexose (streptose), and N-methyl-L-glucosamine moieties, which are formed by independent biosynthetic pathways. All of the moieties are derived from D-glucose. The streptidine moiety is synthesized via myo-inositol, which is then oxidized at C-1 and transaminated to give scyllo-inosamine. After phosphorylation, the compound is transamidinated by arginine. The same procedure is repeated at the C-3 position. The streptose moiety is made from D-glucose via a dTDP-glucose pathway. The exact biosynthetic route for the N-methyl-L-glucosamine moiety is unknown, though the biosynthetic gene cluster have been proposed.

[dTDP-L-Rha biosynthesis, Glc-1P => dTDP-L-Rha (module M00793, complete in this genome)]
(1) D-Glucose 1-phosphate => dTDP-glucose. dTTP + D-Glucose 1-phosphate <=> Diphosphate + dTDP-glucose (R02328, EC 2.7.7.24). Catalysed by glucose-1-phosphate thymidylyltransferase: rfbA (HTY51_14475).
(2) dTDP-glucose => dTDP-4-oxo-6-deoxy-D-glucose. dTDP-glucose <=> dTDP-4-oxo-6-deoxy-D-glucose + H2O (R06513, EC 4.2.1.46). Catalysed by dTDP-glucose 4,6-dehydratase: rfbB (HTY51_14485).
(3) dTDP-4-oxo-6-deoxy-D-glucose <=> dTDP-4-dehydro-beta-L-rhamnose (R06514, EC 5.1.3.13). Catalysed by dTDP-4-dehydrorhamnose 3,5-epimerase: rfbC (HTY51_14470), HTY51_18365.
(4) dTDP-4-dehydro-beta-L-rhamnose => dTDP-L-rhamnose. dTDP-L-rhamnose + NADP+ <=> dTDP-4-dehydro-beta-L-rhamnose + NADPH + H+ (R02777, EC 1.1.1.133). Catalysed by dTDP-4-dehydrorhamnose reductase: rfbD (HTY51_14480).

[Further reactions]
* 1D-myo-Inositol 3-phosphate => myo-Inositol. 1D-myo-Inositol 3-phosphate + H2O <=> myo-Inositol + Orthophosphate (R01187, EC 3.1.3.25). Catalysed by myo-inositol-1(or 4)-monophosphatase: HTY51_10970.

[Compounds on the reference map, across all species]
D-Glucose; D-Glucose 6-phosphate; D-Glucose 1-phosphate; myo-Inositol; Streptomycin; dTDP-4-dehydro-beta-L-rhamnose; 2,4,6/3,5-Pentahydroxycyclohexanone; dTDP-glucose; Streptidine 6-phosphate; Streptomycin 6-phosphate; 1-Amino-1-deoxy-scyllo-inositol; Dihydrostreptomycin 6-phosphate; 1-Amino-1-deoxy-scyllo-inositol 4-phosphate; 1-Guanidino-1-deoxy-scyllo-inositol 4-phosphate; 1D-1-Guanidino-3-amino-1,3-dideoxy-scyllo-inositol; dTDP-L-rhamnose; dTDP-L-dihydrostreptose; 1D-myo-Inositol 3-phosphate; 1-Guanidino-1-deoxy-scyllo-inositol; 1D-1-Guanidino-1-deoxy-3-dehydro-scyllo-inositol; O-(1->4)-alpha-L-Dihydrostreptosyl-streptidine 6-phosphate; NDP-N-methyl-L-glucosamine; N1-Amidinostreptamine 6-phosphate; dTDP-4-oxo-6-deoxy-D-glucose

[Modules complete in this genome]
* dTDP-L-Rha biosynthesis, Glc-1P => dTDP-L-Rha (M00793)

[Related pathways]
* Polyketide sugar unit biosynthesis
